One subsystem of 138 (SBRG/bigg_models), a genome-scale metabolic model of an organism or community that the file does not name: 26 reactions and 22 genes.

1. Phosphoribosylaminoimidazole carboxylase (mutase rxn), EC 5.4.99.18
   5-amino-1-(5-phospho-D-ribosyl)imidazole-4-carboxylate <-> 5-phosphoribosyl-5-carboxyaminoimidazole  (cytosol)
   Genes: ECO103_0495

2. Aspartate carbamoyltransferase, EC 2.1.3.2
   Carbamoyl phosphate + L-Aspartate -> H+ + N-Carbamoyl-L-aspartate + Phosphate  (cytosol)
   Genes: (ECO103_5041 and ECO103_5042) or ECO103_5042

3. Dihydroorotase, EC 3.5.2.3
   (S)-Dihydroorotate + H2O <-> H+ + N-Carbamoyl-L-aspartate  (cytosol)
   Genes: ECO103_1107

4. CTP synthase (glutamine), EC 6.3.4.2
   ATP + L-Glutamine + UTP + H2O -> ADP + Phosphate + L-Glutamate + 2 H+ + CTP  (cytosol)
   Genes: ECO103_3323

5. Dihydoorotic acid dehydrogenase (quinone8)
   Ubiquinone-8 + (S)-Dihydroorotate -> Orotate + Ubiquinol-8  (cytosol)
   Genes: ECO103_0991

6. Orotate phosphoribosyltransferase, EC 2.4.2.10
   Diphosphate + Orotidine 5'-phosphate <-> 5-Phospho-alpha-D-ribose 1-diphosphate + Orotate  (cytosol)
   Genes: ECO103_4540

7. Glutamine phosphoribosyldiphosphate amidotransferase, EC 2.4.2.14
   5-Phospho-alpha-D-ribose 1-diphosphate + H2O + L-Glutamine -> Diphosphate + 5-Phospho-beta-D-ribosylamine + L-Glutamate  (cytosol)
   Genes: ECO103_2776

8. Phosphoribosylglycinamide synthase, EC 6.3.4.13
   Glycine + ATP + 5-Phospho-beta-D-ribosylamine <-> Phosphate + H+ + N1-(5-Phospho-D-ribosyl)glycinamide + ADP  (cytosol)
   Genes: ECO103_4754

9. Phosphoribosylglycinamide formyltransferase, EC 2.1.2.2
   10-Formyltetrahydrofolate + N1-(5-Phospho-D-ribosyl)glycinamide <-> H+ + N2-Formyl-N1-(5-phospho-D-ribosyl)glycinamide + 5,6,7,8-Tetrahydrofolate  (cytosol)
   Genes: ECO103_3017

10. Phosphoribosylformylglycinamidine synthase, EC 6.3.5.3
   ATP + H2O + L-Glutamine + N2-Formyl-N1-(5-phospho-D-ribosyl)glycinamide -> ADP + 2-(Formamido)-N1-(5-phospho-D-ribosyl)acetamidine + Phosphate + L-Glutamate + H+  (cytosol)
   Genes: ECO103_3078

11. Phosphoribosylaminoimidazole synthase, EC 6.3.3.1
   ATP + 2-(Formamido)-N1-(5-phospho-D-ribosyl)acetamidine -> Phosphate + 2 H+ + 5-amino-1-(5-phospho-D-ribosyl)imidazole + ADP  (cytosol)
   Genes: ECO103_3016

12. Phosphoribosylaminoimidazole carboxylase, EC 6.3.4.18
   ATP + 5-amino-1-(5-phospho-D-ribosyl)imidazole + Bicarbonate -> Phosphate + H+ + ADP + 5-phosphoribosyl-5-carboxyaminoimidazole  (cytosol)
   Genes: ECO103_0494

13. Phosphoribosylaminoimidazolecarboxamide formyltransferase, EC 2.1.2.3
   5-Amino-1-(5-Phospho-D-ribosyl)imidazole-4-carboxamide + 10-Formyltetrahydrofolate <-> 5-Formamido-1-(5-phospho-D-ribosyl)imidazole-4-carboxamide + 5,6,7,8-Tetrahydrofolate  (cytosol)
   Genes: ECO103_4755

14. IMP cyclohydrolase, EC 2.1.2.3, 3.5.4.10
   H2O + IMP <-> 5-Formamido-1-(5-phospho-D-ribosyl)imidazole-4-carboxamide  (cytosol)
   Genes: ECO103_4755

15. GAR transformylase-T, EC 2.1.2, 2.1.2.-
   N1-(5-Phospho-D-ribosyl)glycinamide + ATP + Formate -> Phosphate + H+ + ADP + N2-Formyl-N1-(5-phospho-D-ribosyl)glycinamide  (cytosol)
   Genes: ECO103_2039

16. Dihydroorotic acid (menaquinone-8)
   Menaquinone 8 + (S)-Dihydroorotate -> Orotate + Menaquinol 8  (cytosol)
   Genes: ECO103_0991

17. Orotidine-5'-phosphate decarboxylase, EC 4.1.1.23
   H+ + Orotidine 5'-phosphate -> UMP + CO2  (cytosol)
   Genes: ECO103_1444

18. Phosphoribosylaminoimidazolesuccinocarboxamide synthase, EC 6.3.2.6
   L-Aspartate + 5-amino-1-(5-phospho-D-ribosyl)imidazole-4-carboxylate + ATP -> H+ + ADP + (S)-2-[5-Amino-1-(5-phospho-D-ribosyl)imidazole-4-carboxamido]succinate + Phosphate  (cytosol)
   Genes: ECO103_2988

19. Adenylosuccinate lyase, EC 4.3.2.2
   (S)-2-[5-Amino-1-(5-phospho-D-ribosyl)imidazole-4-carboxamido]succinate <-> 5-Amino-1-(5-Phospho-D-ribosyl)imidazole-4-carboxamide + Fumarate  (cytosol)
   Genes: ECO103_1255

20. Adenylsuccinate lyase, EC 4.3.2.2
   N6-(1,2-Dicarboxyethyl)-AMP <-> AMP + Fumarate  (cytosol)
   Genes: ECO103_1255

21. Fumarate dependent DHORD, EC 1.3.98.1
   Fumarate + (S)-Dihydroorotate -> Succinate + Orotate  (cytosol)

22. PRASCS
   ATP + L-Aspartate + 5-amino-1-(5-phospho-D-ribosyl)imidazole-4-carboxylate <-> Phosphate + H+ + ADP + (S)-2-[5-Amino-1-(5-phospho-D-ribosyl)imidazole-4-carboxamido]succinate  (cytosol)
   Genes: ECO103_2988

23. Adenylosuccinate synthase, EC 6.3.4.4
   GTP + IMP + L-Aspartate -> N6-(1,2-Dicarboxyethyl)-AMP + 2 H+ + GDP + Phosphate  (cytosol)
   Genes: ECO103_4970

24. GMP reductase, EC 1.7.1.7
   GMP + 2 H+ + NADPH -> IMP + NADP+ + Ammonium  (cytosol)
   Genes: ECO103_0105

25. IMP dehydrogenase, EC 1.1.1.205
   IMP + NAD+ + H2O -> Xanthosine 5'-phosphate + H+ + NADH  (cytosol)
   Genes: ECO103_3025

26. GMP synthase, EC 6.3.5.2
   H2O + ATP + L-Glutamine + Xanthosine 5'-phosphate -> Diphosphate + 2 H+ + AMP + GMP + L-Glutamate  (cytosol)
   Genes: ECO103_3024

Genes: ECO103_1255, ECO103_4970, ECO103_4755, ECO103_0494, ECO103_0495, ECO103_5041, ECO103_5042, ECO103_3323, ECO103_0991, ECO103_1107, ECO103_3017, ECO103_2039, ECO103_2776, ECO103_0105, ECO103_3024, ECO103_3025, ECO103_1444, ECO103_4540, ECO103_4754, ECO103_3016, ECO103_2988, ECO103_3078

Subsystem: Purine and Pyrimidine Biosynthesis